Starch and sucrose metabolism - Bacillus thuringiensis serovar finitimus YBT-020
KEGG pathway btf00500
Organism: Bacillus thuringiensis serovar finitimus YBT-020 (Prokaryotes > Bacteria > Bacilli > Bacillus)
Projected from a reference pathway through KEGG orthologs, so not all of it need apply to this organism.
Class: Metabolism > Carbohydrate metabolism

Glycogen biosynthesis, glucose-1P => glycogen/starch (module M00854, complete in this genome)
1. D-Glucose 1-phosphate => UDP-glucose. UTP + D-Glucose 1-phosphate <=> Diphosphate + UDP-glucose (R00289, EC 2.7.7.9). Catalysed by UTP--glucose-1-phosphate uridylyltransferase: YBT020_24155, YBT020_26295.
2. UDP-glucose => Amylose. Reaction R00292. No gene is listed for this step.
3. From the substrate of step 1: D-Glucose 1-phosphate => ADP-glucose. ATP + D-Glucose 1-phosphate <=> Diphosphate + ADP-glucose (R00948, EC 2.7.7.27). Catalysed by glucose-1-phosphate adenylyltransferase: YBT020_24005, glgC (YBT020_24010).
4. ADP-glucose => Amylose. ADP-glucose + Amylose <=> ADP + Amylose (R02421, EC 2.4.1.21). Catalysed by starch synthase: glgA (YBT020_24000).
5. Amylose <=> Starch (R02110, EC 2.4.1.18). Catalysed by 1,4-alpha-glucan branching enzyme: YBT020_24015.

Glycogen degradation, glycogen => glucose-6P (module M00855, partly present)
1. Starch => D-Glucose 1-phosphate. Starch + Orthophosphate <=> Amylose + D-Glucose 1-phosphate (R02111, EC 2.4.1.1). Catalysed by glycogen phosphorylase: YBT020_23995; pullulanase: YBT020_13650, YBT020_23140.
2. D-Glucose 1-phosphate <=> D-Glucose 6-phosphate (R08639, EC 5.4.2.2). Catalysed by phosphoglucomutase: YBT020_24160.

Further reactions
- D-Glucose 1-phosphate => CDP-glucose. CTP + D-Glucose 1-phosphate <=> Diphosphate + CDP-glucose (R00956, EC 2.7.7.33). Catalysed by glucose-1-phosphate cytidylyltransferase: YBT020_16595.
- D-Glucose => D-Glucose 6-phosphate. ATP + D-Glucose <=> ADP + D-Glucose 6-phosphate (R00299, EC 2.7.1.2). Catalysed by glucokinase: YBT020_10415, YBT020_21005.
- D-Glucose 6-phosphate <=> D-Fructose 6-phosphate (R00771, EC 5.3.1.9). Catalysed by glucose-6-phosphate isomerase: pgi (YBT020_24055).
- alpha,alpha'-Trehalose 6-phosphate => D-Glucose + D-Glucose 6-phosphate. H2O + alpha,alpha'-Trehalose 6-phosphate <=> D-Glucose + D-Glucose 6-phosphate (R00837, EC 3.2.1.93). Catalysed by trehalose-6-phosphate hydrolase: YBT020_03425.
- alpha,alpha-Trehalose => alpha,alpha'-Trehalose 6-phosphate. alpha,alpha-Trehalose + Protein N(pi)-phospho-L-histidine <=> alpha,alpha'-Trehalose 6-phosphate + Protein histidine (R02780, EC 2.7.1.201). Catalysed by sugar PTS system EIIA component: YBT020_26525; trehalose PTS system EIIBC or EIIBCA component: YBT020_03420.
- Cellobiose => 6-Phospho-beta-D-glucosyl-(1,4)-D-glucose. Protein N(pi)-phospho-L-histidine + Cellobiose <=> Protein histidine + 6-Phospho-beta-D-glucosyl-(1,4)-D-glucose (R11172, EC 2.7.1.205). Catalysed by cellobiose PTS system EIIA component: YBT020_04240, YBT020_25960, YBT020_25985; cellobiose PTS system EIIB component: YBT020_04245, YBT020_12460, YBT020_25970, YBT020_25995; cellobiose PTS system EIIC component: YBT020_04250, YBT020_12465, YBT020_25965, YBT020_25990.
- 6-Phospho-beta-D-glucosyl-(1,4)-D-glucose => D-Glucose 6-phosphate + D-Glucose. 6-Phospho-beta-D-glucosyl-(1,4)-D-glucose + H2O <=> D-Glucose + D-Glucose 6-phosphate (R00839, EC 3.2.1.86). Catalysed by 6-phospho-beta-glucosidase: YBT020_25955; 6-phospho-beta-glucosidase: YBT020_05065.
- Starch <=> Dextrin + Maltose (R02112, EC 3.2.1.133). Catalysed by cyclomaltodextrinase / maltogenic alpha-amylase / neopullulanase: YBT020_19745.
- Maltose => D-Glucose. Maltose + H2O <=> 2 D-Glucose (R00028, EC 3.2.1.20). Catalysed by alpha-glucosidase: YBT020_02380.
- Maltose => Maltose 6'-phosphate. Protein N(pi)-phospho-L-histidine + Maltose <=> Protein histidine + Maltose 6'-phosphate (R04111, EC 2.7.1.208). Catalysed by sugar PTS system EIIA component: YBT020_26525; maltose PTS system EIICB or EIICBA component: YBT020_02385.
- Maltose 6'-phosphate => Maltose. Maltose 6'-phosphate + H2O <=> Maltose + Orthophosphate (R10486, EC 3.1.3.90). Catalysed by maltose 6'-phosphate phosphatase: YBT020_02390.
- Dextrin => D-Glucose. Dextrin + H2O <=> D-Glucose + Dextrin (R01791, EC 3.2.1.10). Catalysed by oligo-1,6-glucosidase: YBT020_19750.
- Cyclomaltodextrin => Maltodextrin. Cyclomaltodextrin + H2O <=> Maltodextrin (R03122, EC 3.2.1.54). Catalysed by cyclomaltodextrinase / maltogenic alpha-amylase / neopullulanase: YBT020_19745.
- Maltodextrin => Maltose. Maltodextrin + H2O <=> Maltose (R11262, EC 3.2.1.133). Catalysed by cyclomaltodextrinase / maltogenic alpha-amylase / neopullulanase: YBT020_19745.
- Sucrose => D-Glucose + D-Fructose. Sucrose + H2O <=> D-Fructose + D-Glucose (R00801, EC 3.2.1.10, 3.2.1.20, 3.2.1.26). Catalysed by oligo-1,6-glucosidase: YBT020_19750; alpha-glucosidase: YBT020_02380; beta-fructofuranosidase: YBT020_04055.
- D-Fructose => D-Fructose 6-phosphate. ATP + D-Fructose <=> ADP + D-Fructose 6-phosphate (R00760, EC 2.7.1.4). Catalysed by fructokinase: YBT020_04050.
- Sucrose => Sucrose 6-phosphate. Sucrose + Protein N(pi)-phospho-L-histidine <=> Sucrose 6-phosphate + Protein histidine (R00811, EC 2.7.1.211). Catalysed by sucrose PTS system EIIBCA or EIIBC component: YBT020_04060, YBT020_04415.
- Sucrose 6-phosphate => D-Fructose + D-Glucose 6-phosphate. Sucrose 6-phosphate + H2O <=> D-Fructose + D-Glucose 6-phosphate (R03921, EC 3.2.1.26). Catalysed by beta-fructofuranosidase: YBT020_04055.
- Isomaltose => D-Glucose. Isomaltose + H2O <=> alpha-D-Glucose + D-Glucose (R01718, EC 3.2.1.10). Catalysed by oligo-1,6-glucosidase: YBT020_19750.

Modules complete in this genome
- Glycogen biosynthesis, glucose-1P => glycogen/starch (M00854)
